A KEGG organism pathway
Organism: Halanaeroarchaeum sulfurireducens M27-SA2 (Prokaryotes > Archaea > Methanobacteriota > Halanaeroarchaeum)
Projected from a reference pathway through KEGG orthologs, so not all of it need apply to this organism.

Reaction sequence 1:
1) L-Serine <=> O-Acetyl-L-serine. L-Serine + Acetyl-CoA <=> O-Acetyl-L-serine + CoA (R00586, EC 2.3.1.30). Catalysed by serine O-acetyltransferase: cysE (HLASA_1278).
2) O-Acetyl-L-serine + Hydrogen sulfide => L-Cysteine. O-Acetyl-L-serine + Hydrogen sulfide <=> L-Cysteine + Acetate (R00897, EC 2.5.1.47). Catalysed by cysteine synthase: cysK (HLASA_1279).

Reaction sequence 2 (genes listed for only part of it):
1) L-Aspartate => 4-Phospho-L-aspartate. ATP + L-Aspartate <=> ADP + 4-Phospho-L-aspartate (R00480, EC 2.7.2.4). Catalysed by aspartate kinase: lysC (HLASA_0007).
2) 4-Phospho-L-aspartate => L-Aspartate 4-semialdehyde. L-Aspartate 4-semialdehyde + Orthophosphate + NADP+ <=> 4-Phospho-L-aspartate + NADPH + H+ (R02291, EC 1.2.1.11). Catalysed by aspartate-semialdehyde dehydrogenase: asd (HLASA_1672).
3) L-Aspartate 4-semialdehyde <=> L-Homoserine. L-Homoserine + NAD+ <=> L-Aspartate 4-semialdehyde + NADH + H+ (R01773, EC 1.1.1.3). Catalysed by homoserine dehydrogenase: thrA (HLASA_0333). Alternatively: L-Homoserine + NADP+ <=> L-Aspartate 4-semialdehyde + NADPH + H+ (R01775, EC 1.1.1.3). Catalysed by homoserine dehydrogenase: thrA.
4) L-Homoserine <=> O-Succinyl-L-homoserine. Succinyl-CoA + L-Homoserine <=> CoA + O-Succinyl-L-homoserine (R01777, EC 2.3.1.46). Catalysed by homoserine O-acetyltransferase/O-succinyltransferase: metA (HLASA_2186).
5) O-Succinyl-L-homoserine => L-Cystathionine. Reaction R03260. No gene is listed for this step.
6) From the product of step 3: L-Homoserine => O-Phospho-L-homoserine. ATP + L-Homoserine <=> ADP + O-Phospho-L-homoserine (R01771, EC 2.7.1.39). Catalysed by homoserine kinase: thrB (HLASA_1851).
7) O-Phospho-L-homoserine => L-Cystathionine. Reaction R13363. No gene is listed for this step.
8) L-Cystathionine => L-Homocysteine. Reaction R01286. No gene is listed for this step.
9) L-Homocysteine => L-Methionine. 5-Methyltetrahydropteroyltri-L-glutamate + L-Homocysteine <=> Tetrahydropteroyltri-L-glutamate + L-Methionine (R04405, EC 2.1.1.14). Catalysed by 5-methyltetrahydropteroyltriglutamate--homocysteine methyltransferase: metE1 (HLASA_1652), metE2 (HLASA_1653).

Reaction sequence 3 (genes listed for only part of it):
1) L-Methionine => S-Adenosyl-L-methionine. Orthophosphate + Diphosphate + S-Adenosyl-L-methionine <=> ATP + L-Methionine + H2O (R00177, EC 2.5.1.6). Catalysed by S-adenosylmethionine synthetase: metK (HLASA_1028), mat (HLASA_1573).
2) S-Adenosyl-L-methionine => S-Adenosyl-L-homocysteine. Reaction R04858. No gene is listed for this step.
3) S-Adenosyl-L-homocysteine => L-Homocysteine. S-Adenosyl-L-homocysteine + H2O <=> Adenosine + L-Homocysteine (R00192, EC 3.13.2.1). Catalysed by adenosylhomocysteinase: achY (HLASA_2090).
4) L-Serine + L-Homocysteine => L-Cystathionine. Reaction R01290. No gene is listed for this step.

Further reactions:
  Methanethiol => L-Methionine. O-Acetyl-L-homoserine + Methanethiol <=> L-Methionine + Acetate (R00651, EC 2.5.1.49). Catalysed by O-acetylhomoserine (thiol)-lyase: metB (HLASA_0173).
  5'-Methylthioadenosine => 5'-S-Methyl-5'-thioinosine. 5'-Methylthioadenosine + H2O <=> 5'-S-Methyl-5'-thioinosine + Ammonia (R09660, EC 3.5.4.31). Catalysed by 5-methylthioadenosine/S-adenosylhomocysteine deaminase: HLASA_2089.
  S-Inosyl-L-homocysteine => S-Adenosyl-L-homocysteine. S-Adenosyl-L-homocysteine + H2O <=> S-Inosyl-L-homocysteine + Ammonia (R00193, EC 3.5.4.28). Catalysed by 5-methylthioadenosine/S-adenosylhomocysteine deaminase: HLASA_2089.
  L-Homoserine => O-Acetyl-L-homoserine. Acetyl-CoA + L-Homoserine <=> CoA + O-Acetyl-L-homoserine (R01776, EC 2.3.1.31). Catalysed by homoserine O-acetyltransferase/O-succinyltransferase: metA.
  O-Acetyl-L-homoserine => L-Homocysteine. O-Acetyl-L-homoserine + Hydrogen sulfide <=> L-Homocysteine + Acetate (R01287, EC 2.5.1.49). Catalysed by O-acetylhomoserine (thiol)-lyase: metB.
  O-Acetyl-L-homoserine => L-Homocysteine. O-Acetyl-L-homoserine + Thiosulfate + Thioredoxin + H+ <=> L-Homocysteine + Sulfite + Thioredoxin disulfide + Acetate (R02026). Catalysed by O-acetylhomoserine (thiol)-lyase: metB.
  2-Oxobutanoate <=> (S)-2-Aminobutanoate. (S)-2-Aminobutanoate + 2-Oxoglutarate <=> 2-Oxobutanoate + L-Glutamate (R10991, EC 2.6.1.42). Catalysed by branched-chain amino acid aminotransferase: ilvE (HLASA_0222), pabC (HLASA_1863).
  3-Sulfino-L-alanine => 3-Sulfinylpyruvate. 3-Sulfino-L-alanine + 2-Oxoglutarate <=> 3-Sulfinylpyruvate + L-Glutamate (R02619, EC 2.6.1.1). Catalysed by aspartate aminotransferase: aspC3 (HLASA_0756), aspC4 (HLASA_1229).
  L-Cysteine <=> Mercaptopyruvate. L-Cysteine + 2-Oxoglutarate <=> Mercaptopyruvate + Glutamate (R00896, EC 2.6.1.1). Catalysed by aspartate aminotransferase: aspC3, aspC4.
  L-Cysteate <=> 3-Sulfopyruvate. L-Cysteate + 2-Oxoglutarate <=> 3-Sulfopyruvate + L-Glutamate (R02433, EC 2.6.1.1). Catalysed by aspartate aminotransferase: aspC3, aspC4.
  3-Phosphonooxypyruvate <=> 3-Phospho-D-glycerate. 3-Phospho-D-glycerate + NAD+ <=> 3-Phosphonooxypyruvate + NADH + H+ (R01513, EC 1.1.1.95). Catalysed by D-3-phosphoglycerate dehydrogenase / 2-oxoglutarate reductase: serA2 (HLASA_2184).
  O-Phospho-L-serine => L-Cysteine. O-Phospho-L-serine + Hydrogen sulfide <=> L-Cysteine + Orthophosphate (R07274, EC 2.5.1.47). Catalysed by cysteine synthase: cysK.
  (2R)-3-Sulfolactate <=> 3-Sulfopyruvate. (2R)-3-Sulfolactate + NAD+ <=> 3-Sulfopyruvate + NADH + H+ (R07136, EC 1.1.1.37). Catalysed by malate dehydrogenase: mdhA (HLASA_0041).

The pathway described above: Cysteine and methionine metabolism - Halanaeroarchaeum sulfurireducens M27-SA2
KEGG pathway hsf00270
Class: Metabolism > Amino acid metabolism

Cysteine and methionine are sulfur-containing amino acids. Cysteine is synthesized from serine through different pathways in different organism groups. In bacteria and plants, cysteine is converted from serine (via acetylserine) by transfer of hydrogen sulfide. In animals, methionine-derived homocysteine is used as sulfur source and its condensation product with serine (cystathionine) is converted to cysteine. Cysteine is metabolized to pyruvate in multiple routes. Methionine is an essential amino acid, which animals cannot synthesize. In bacteria and plants, methionine is synthesized from aspartate. S-Adenosylmethionine (SAM), synthesized from methionine and ATP, is a methyl group donor in many important transfer reactions including DNA methylation for regulation of gene expression. SAM may also be used to regenerate methionine in the methionine salvage pathway.

Modules complete in this genome:
  Cysteine biosynthesis, serine => cysteine (M00021)
